AGORA2 Escherichia coli TW10722: Urea cycle
Organism: Escherichia coli TW10722
7 reactions and 11 genes.

1. N-acetylglutamate synthase, EC 2.3.1.1
   Acetyl-CoA + L-glutamate -> N-acetyl-L-glutamate(2-) + CoA + H+  (cytosol)
   Genes: 913090.3.618_1.peg

2. Acetylornithine deacetylase, reversible, EC 3.5.1.14, 3.5.1.16
   N(2)-acetyl-L-ornithine + H2O <-> Acetate + Ornithine  (cytosol)
   Genes: 913090.3.1477_8.peg or 913090.3.3207_10.peg or 913090.3.3208_10.peg or 913090.3.3430_14.peg or 913090.3.3700_14.peg

3. ornithine carbamoyltransferase, EC 2.1.3.3
   Carbamoyl phosphate + Ornithine <-> L-citrulline + H+ + phosphate  (cytosol)
   Genes: 913090.3.2038_21.peg

4. Ornithine Decarboxylase, EC 4.1.1.17
   H+ + Ornithine -> CO2 + Putrescine  (cytosol)
   Genes: TW10722_RS0105745 or TW10722_RS0103875

5. Spermidine Synthase, EC 2.5.1.16
   S-Adenosylmethioninamine + Putrescine -> 5-Methylthioadenosine + H+ + Spermidine  (cytosol)
   Genes: TW10722_RS0109460

6. N-acetyl-g-glutamyl-phosphate reductase, EC 1.2.1.38
   2-acetamido-5-oxopentanoate + NADP+ + phosphate <-> N-acetyl-L-gamma-glutamyl phosphate(3-) + H+ + NADPH  (cytosol)
   Genes: 913090.3.1875_5.peg

7. L-Glutamate 5-Semialdehyde Dehydratase (Spontaneous)
   L-Glutamate 5-semialdehyde -> 1-Pyrroline-5-carboxylate + H2O + H+  (cytosol)